Uracil Degradation III (SMP0645508, PW685853)

Organism: actinobacillus succinogenes 130Z
Category: Metabolite Pathway / Metabolic
Propagated by homology from SMP0002040

Description:
Uracil is a pyrimidine nucleobase found in RNA, and can be used as a source of nitrogen for E. coli. There are at least three pathways through which uracil is degraded. This one begins with uracil, which originates from purine degradation. The putative monooxygenase enzyme rutA catalyzes the breakdown of uracil into peroxyaminoacrylate, using FMNH2 as a cofactor. Peroxyaminoacrylate is then broken down into both carbamic acid and 3-aminoacrylate following the addition of a water molecule by the putative isochorismatase family protein rutB. Carbamic acid can then spontaneously, with the addition of a hydrogen ion, split into an ammonium ion and a molecule of carbon dioxide. 3-aminoacrylate, on the other hand, is catalyzed by the UPF0076 protein rutC to form 2-aminoacrylic acid. This compound enters into a reaction catalyzed by protein rutD, which adds a water molecule and hydrogen ion and forms malonic semialdehyde with ammonium being a byproduct. Finally, the putative NADH dehydrogenase/NAD(P)H nitroreductase rutE complex converts malonic semialdehyde into hydroxypropionic acid, which is then used to form other necessary chemicals. The ammonium ions produced will be the important source of nitrogen for the bacteria.